bin24.mdl (vicru93/Community-scale-metabolic-modelling-in-AD): Glycerophospholipid metabolism
Organism: an organism or community that the file does not name
71 reactions and 11 genes.
The model file names no subsystems; reactions are grouped by the subsystem or pathway that their identifiers have in BiGG, VMH, KEGG or MetaCyc, so a group may be only a fragment of its pathway.

reaction | equation | compartment | EC | gene rule | PMID
rxn08807_c0: Lysophospholipase L1 (2-acylglycerophosphoethanolamine, n-C16:1) (periplasm) | H2O + 1-Acyl-sn-glycero-3-phosphoethanolamine hexadec-9-enoyl <-> H+ + Glycerophosphoethanolamine + hexadecenoate | cytosol | 3.1.1.5 | bin24_SPAdes_re-assembly_contigs.fa_assembly.RAST.CDS.1416 | -
rxn08838_c0: Lysophospholipase L2 (2-acylglycerophosphoethanolamine, n-C12:0) | H2O + 2-Acyl-sn-glycero-3-phosphoethanolamine dodecanoyl <-> H+ + Glycerophosphoethanolamine + ddca | cytosol | 3.1.1.5 | bin24_SPAdes_re-assembly_contigs.fa_assembly.RAST.CDS.1416 | -
rxn08809_c0: Lysophospholipase L1 (2-acylglycerophosphoethanolamine, n-C18:1) (periplasm) | H2O + L-2-Lysophosphatidylethanolamine <-> H+ + Glycerophosphoethanolamine + octadecenoate | cytosol | 3.1.1.5 | bin24_SPAdes_re-assembly_contigs.fa_assembly.RAST.CDS.1416 | -
rxn08841_c0: Lysophospholipase L2 (2-acylglycerophosphoethanolamine, n-C16:0) | H2O + 2-Acyl-sn-glycero-3-phosphoethanolamine (n-C16:0) <-> H+ + Palmitate + Glycerophosphoethanolamine | cytosol | 3.1.1.5 | bin24_SPAdes_re-assembly_contigs.fa_assembly.RAST.CDS.1416 | -
rxn08799_c0: Lysophospholipase L1 (2-acylglycerophosphotidate, n-C16:0) (periplasm) | H2O + 1-hexadecanoyl-sn-glycerol 3-phosphate <-> 2 H+ + Glycerol-3-phosphate + Palmitate | cytosol | 3.1.1.5 | bin24_SPAdes_re-assembly_contigs.fa_assembly.RAST.CDS.1416 | -
rxn08817_c0: Lysophospholipase L2 (2-acylglycerophosphotidate, n-C12:0) | H2O + 2-dodecanoyl-sn-glycerol 3-phosphate <-> 2 H+ + Glycerol-3-phosphate + ddca | cytosol | 3.1.1.5 | bin24_SPAdes_re-assembly_contigs.fa_assembly.RAST.CDS.1416 | -
rxn08796_c0: Lysophospholipase L1 (2-acylglycerophosphotidate, n-C12:0) (periplasm) | H2O + 1-dodecanoyl-sn-glycerol 3-phosphate <-> H+ + Glycerol-3-phosphate + ddca | cytosol | 3.1.1.5 | bin24_SPAdes_re-assembly_contigs.fa_assembly.RAST.CDS.1416 | -
rxn08823_c0: Lysophospholipase L2 (2-acylglycerophosphotidate, n-C18:1) | H2O + 2-octadec-11-enoyl-sn-glycerol 3-phosphate <-> 2 H+ + Glycerol-3-phosphate + octadecenoate | cytosol | 3.1.1.5 | bin24_SPAdes_re-assembly_contigs.fa_assembly.RAST.CDS.1416 | -
rxn08802_c0: Lysophospholipase L1 (2-acylglycerophosphotidate, n-C18:1) (periplasm) | H2O + 1-octadec-11-enoyl-sn-glycerol 3-phosphate <-> 2 H+ + Glycerol-3-phosphate + octadecenoate | cytosol | 3.1.1.5 | bin24_SPAdes_re-assembly_contigs.fa_assembly.RAST.CDS.1416 | -
rxn08822_c0: Lysophospholipase L2 (2-acylglycerophosphotidate, n-C18:0) | H2O + 2-octadecanoyl-sn-glycerol 3-phosphate <-> 2 H+ + Glycerol-3-phosphate + ocdca | cytosol | 3.1.1.5 | bin24_SPAdes_re-assembly_contigs.fa_assembly.RAST.CDS.1416 | -
rxn08801_c0: Lysophospholipase L1 (2-acylglycerophosphotidate, n-C18:0) (periplasm) | H2O + 1-octadecanoyl-sn-glycerol 3-phosphate <-> H+ + Glycerol-3-phosphate + ocdca | cytosol | 3.1.1.5 | bin24_SPAdes_re-assembly_contigs.fa_assembly.RAST.CDS.1416 | -
rxn08821_c0: Lysophospholipase L2 (2-acylglycerophosphotidate, n-C16:1) | H2O + 2-hexadec-9-enoyl-sn-glycerol 3-phosphate <-> 2 H+ + Glycerol-3-phosphate + hexadecenoate | cytosol | 3.1.1.5 | bin24_SPAdes_re-assembly_contigs.fa_assembly.RAST.CDS.1416 | -
rxn08820_c0: Lysophospholipase L2 (2-acylglycerophosphotidate, n-C16:0) | H2O + 2-hexadecanoyl-sn-glycerol 3-phosphate <-> 2 H+ + Glycerol-3-phosphate + Palmitate | cytosol | 3.1.1.5 | bin24_SPAdes_re-assembly_contigs.fa_assembly.RAST.CDS.1416 | -
rxn08818_c0: Lysophospholipase L2 (2-acylglycerophosphotidate, n-C14:0) | H2O + 2-tetradecanoyl-sn-glycerol 3-phosphate <-> 2 H+ + Glycerol-3-phosphate + Myristic acid | cytosol | 3.1.1.5 | bin24_SPAdes_re-assembly_contigs.fa_assembly.RAST.CDS.1416 | -
rxn08668_c0: Glycerophosphodiester phosphodiesterase (Glycerophosphoserine) | H2O + Glycerophosphoserine <-> L-Serine + H+ + Glycerol-3-phosphate | cytosol | 3.1.4.46 | bin24_SPAdes_re-assembly_contigs.fa_assembly.RAST.CDS.988 and bin24_SPAdes_re-assembly_contigs.fa_assembly.RAST.CDS.988_mRNA | -
rxn09210_c0: Phosphatidylserine syntase (n-C18:0) | L-Serine + CDP-1,2-dioctadecanoylglycerol -> CMP + 2 H+ + phosphatidylserine dioctadecanoyl | cytosol | 2.7.8.8 | - | -
rxn09202_c0: Phosphatidylserine decarboxylase (n-C18:0) | phosphatidylserine dioctadecanoyl + 2 H+ -> CO2 + phosphatidylethanolamine dioctadecanoyl | cytosol | 4.1.1.65 | - | -
rxn08800_c0: Lysophospholipase L1 (2-acylglycerophosphotidate, n-C16:1) (periplasm) | H2O + 1-hexadec-9-enoyl-sn-glycerol 3-phosphate <-> 2 H+ + Glycerol-3-phosphate + hexadecenoate | cytosol | 3.1.1.5 | bin24_SPAdes_re-assembly_contigs.fa_assembly.RAST.CDS.1416 | -
rxn08797_c0: Lysophospholipase L1 (2-acylglycerophosphotidate, n-C14:0) (periplasm) | H2O + 1-tetradecanoyl-sn-glycerol 3-phosphate <-> H+ + Glycerol-3-phosphate + Myristic acid | cytosol | 3.1.1.5 | bin24_SPAdes_re-assembly_contigs.fa_assembly.RAST.CDS.1416 | -
rxn08551_c0: glycerol-3-phosphate acyltransferase (C18:0) | Octadecanoyl-ACP + H+ + Glycerol-3-phosphate -> ACP + 1-octadecanoyl-sn-glycerol 3-phosphate | cytosol | 2.3.1.15 | - | -
rxn08088_c0: 1-octadecanoyl-sn-glycerol 3-phosphate O-acyltransferase (n-C18:0) | 2 H+ + Octadecanoyl-ACP + 1-octadecanoyl-sn-glycerol 3-phosphate -> ACP + 1,2-dioctadecanoyl-sn-glycerol 3-phosphate | cytosol | 2.3.1.51 | - | -
rxn08311_c0: CDP-diacylglycerol synthetase (n-C18:0) | CTP + 1,2-dioctadecanoyl-sn-glycerol 3-phosphate -> PPi + H+ + CDP-1,2-dioctadecanoylglycerol | cytosol | 2.7.7.41 | bin24_SPAdes_re-assembly_contigs.fa_assembly.RAST.CDS.433_mRNA and bin24_SPAdes_re-assembly_contigs.fa_assembly.RAST.CDS.433 | -
rxn09113_c0: Phosphatidylglycerol synthase (n-C18:0) | Glycerol-3-phosphate + CDP-1,2-dioctadecanoylglycerol -> CMP + Phosphatidylglycerophosphate dioctadecanoyl | cytosol | 2.7.8.5 | - | -
rxn09106_c0: phosphatidylglycerol phosphate phosphatase (n-C18:0) | Phosphatidylglycerophosphate dioctadecanoyl + H2O -> Phosphate + H+ + Phosphatidylglycerol dioctadecanoyl | cytosol | 3.1.3.27 | - | -
rxn08839_c0: Lysophospholipase L2 (2-acylglycerophosphoethanolamine, n-C14:0) | H2O + 2-Acyl-sn-glycero-3-phosphoethanolamine tetradecanoyl <-> H+ + Glycerophosphoethanolamine + Myristic acid | cytosol | 3.1.1.5 | bin24_SPAdes_re-assembly_contigs.fa_assembly.RAST.CDS.1416 | -
rxn08844_c0: Lysophospholipase L2 (2-acylglycerophosphoethanolamine, n-C18:1) | H2O + 2-Acyl-sn-glycero-3-phosphoethanolamine octadec-11-enoyl <-> H+ + Glycerophosphoethanolamine + octadecenoate | cytosol | 3.1.1.5 | bin24_SPAdes_re-assembly_contigs.fa_assembly.RAST.CDS.1416 | -
rxn08843_c0: Lysophospholipase L2 (2-acylglycerophosphoethanolamine, n-C18:0) | H2O + 2-Acyl-sn-glycero-3-phosphoethanolamine (n-C18:0) <-> H+ + Glycerophosphoethanolamine + ocdca | cytosol | 3.1.1.5 | bin24_SPAdes_re-assembly_contigs.fa_assembly.RAST.CDS.1416 | -
rxn08804_c0: Lysophospholipase L1 (2-acylglycerophosphoethanolamine, n-C14:0) (periplasm) | H2O + 1-Acyl-sn-glycero-3-phosphoethanolamine tetradecanoyl <-> H+ + Glycerophosphoethanolamine + Myristic acid | cytosol | 3.1.1.5 | bin24_SPAdes_re-assembly_contigs.fa_assembly.RAST.CDS.1416 | -
rxn08803_c0: Lysophospholipase L1 (2-acylglycerophosphoethanolamine, n-C12:0) (periplasm) | H2O + 1-Acyl-sn-glycero-3-phosphoethanolamine dodecanoyl <-> H+ + Glycerophosphoethanolamine + ddca | cytosol | 3.1.1.5 | bin24_SPAdes_re-assembly_contigs.fa_assembly.RAST.CDS.1416 | -
rxn01073_c0: sn-Glycero-3-phosphoethanolamine glycerophosphohydrolase | H2O + Glycerophosphoethanolamine -> H+ + Glycerol-3-phosphate + Aminoethanol | cytosol | 3.1.4.2, 3.1.4.46 | bin24_SPAdes_re-assembly_contigs.fa_assembly.RAST.CDS.988 and bin24_SPAdes_re-assembly_contigs.fa_assembly.RAST.CDS.988_mRNA | -
rxn08806_c0: Lysophospholipase L1 (2-acylglycerophosphoethanolamine, n-C16:0) (periplasm) | H2O + 1-Acyl-sn-glycero-3-phosphoethanolamine hexadecanoyl <-> H+ + Palmitate + Glycerophosphoethanolamine | cytosol | 3.1.1.5 | bin24_SPAdes_re-assembly_contigs.fa_assembly.RAST.CDS.1416 | -
rxn08813_c0: Lysophospholipase L1 (2-acylglycerophosphoglycerol, n-C16:0) (periplasm) | H2O + 1-Acyl-sn-glycero-3-phosphoglycerol hexadecanoyl <-> H+ + Palmitate + Glycerophosphoglycerol | cytosol | 3.1.1.5 | bin24_SPAdes_re-assembly_contigs.fa_assembly.RAST.CDS.1416 | -
rxn08848_c0: Lysophospholipase L2 (2-acylglycerophosphoglycerol, n-C16:0) | H2O + 2-Acyl-sn-glycero-3-phosphoglycerol hexadecanoyl <-> H+ + Palmitate + Glycerophosphoglycerol | cytosol | 3.1.1.5 | bin24_SPAdes_re-assembly_contigs.fa_assembly.RAST.CDS.1416 | -
rxn08669_c0: Glycerophosphodiester phosphodiesterase (Glycerophosphoglycerol) | H2O + Glycerophosphoglycerol -> H+ + Glycerol-3-phosphate + Glycerol | cytosol | 3.1.4.46 | bin24_SPAdes_re-assembly_contigs.fa_assembly.RAST.CDS.988 and bin24_SPAdes_re-assembly_contigs.fa_assembly.RAST.CDS.988_mRNA | -
rxn08814_c0: Lysophospholipase L1 (2-acylglycerophosphoglycerol, n-C16:1) (periplasm) | H2O + 1-Acyl-sn-glycero-3-phosphoglycerol hexadec-9-enoyl <-> H+ + Glycerophosphoglycerol + hexadecenoate | cytosol | 3.1.1.5 | bin24_SPAdes_re-assembly_contigs.fa_assembly.RAST.CDS.1416 | -
rxn08845_c0: Lysophospholipase L2 (2-acylglycerophosphoglycerol, n-C12:0) | H2O + 2-Acyl-sn-glycero-3-phosphoglycerol dodecanoyl <-> H+ + ddca + Glycerophosphoglycerol | cytosol | 3.1.1.5 | bin24_SPAdes_re-assembly_contigs.fa_assembly.RAST.CDS.1416 | -
rxn08810_c0: Lysophospholipase L1 (2-acylglycerophosphoglycerol, n-C12:0) (periplasm) | H2O + 1-Acyl-sn-glycero-3-phosphoglycerol dodecanoyl <-> H+ + ddca + Glycerophosphoglycerol | cytosol | 3.1.1.5 | bin24_SPAdes_re-assembly_contigs.fa_assembly.RAST.CDS.1416 | -
rxn08815_c0: Lysophospholipase L1 (2-acylglycerophosphoglycerol, n-C18:0) (periplasm) | H2O + 1-Acyl-sn-glycero-3-phosphoglycerol octadecanoyl <-> H+ + ocdca + Glycerophosphoglycerol | cytosol | 3.1.1.5 | bin24_SPAdes_re-assembly_contigs.fa_assembly.RAST.CDS.1416 | -
rxn08850_c0: Lysophospholipase L2 (2-acylglycerophosphoglycerol, n-C18:0) | H2O + 2-Acyl-sn-glycero-3-phosphoglycerol octadecanoyl <-> H+ + ocdca + Glycerophosphoglycerol | cytosol | 3.1.1.5 | bin24_SPAdes_re-assembly_contigs.fa_assembly.RAST.CDS.1416 | -
rxn08812_c0: Lysophospholipase L1 (2-acylglycerophosphoglycerol, n-C14:1) (periplasm) | H2O + 1-Acyl-sn-glycero-3-phosphoglycerol tetradec-7-enoyl <-> H+ + Glycerophosphoglycerol + tetradecenoate | cytosol | 3.1.1.5 | bin24_SPAdes_re-assembly_contigs.fa_assembly.RAST.CDS.1416 | -
rxn08846_c0: Lysophospholipase L2 (2-acylglycerophosphoglycerol, n-C14:0) | H2O + 2-Acyl-sn-glycero-3-phosphoglycerol tetradecanoyl <-> H+ + Glycerophosphoglycerol + Myristic acid | cytosol | 3.1.1.5 | bin24_SPAdes_re-assembly_contigs.fa_assembly.RAST.CDS.1416 | -
rxn08851_c0: Lysophospholipase L2 (2-acylglycerophosphoglycerol, n-C18:1) | H2O + 2-Acyl-sn-glycero-3-phosphoglycerol octadec-11-enoyl <-> H+ + Glycerophosphoglycerol + octadecenoate | cytosol | 3.1.1.5 | bin24_SPAdes_re-assembly_contigs.fa_assembly.RAST.CDS.1416 | -
rxn08811_c0: Lysophospholipase L1 (2-acylglycerophosphoglycerol, n-C14:0) (periplasm) | H2O + 1-Acyl-sn-glycero-3-phosphoglycerol tetradecanoyl <-> H+ + Glycerophosphoglycerol + Myristic acid | cytosol | 3.1.1.5 | bin24_SPAdes_re-assembly_contigs.fa_assembly.RAST.CDS.1416 | -
rxn08816_c0: Lysophospholipase L1 (2-acylglycerophosphoglycerol, n-C18:1) (periplasm) | H2O + 1-Acyl-sn-glycero-3-phosphoglycerol octadec-11-enoyl <-> H+ + Glycerophosphoglycerol + octadecenoate | cytosol | 3.1.1.5 | bin24_SPAdes_re-assembly_contigs.fa_assembly.RAST.CDS.1416 | -
rxn08849_c0: Lysophospholipase L2 (2-acylglycerophosphoglycerol, n-C16:1) | H2O + 2-Acyl-sn-glycero-3-phosphoglycerol hexadec-9-enoyl <-> H+ + Glycerophosphoglycerol + hexadecenoate | cytosol | 3.1.1.5 | bin24_SPAdes_re-assembly_contigs.fa_assembly.RAST.CDS.1416 | -
rxn08842_c0: Lysophospholipase L2 (2-acylglycerophosphoethanolamine, n-C16:1) | H2O + 2-Acyl-sn-glycero-3-phosphoethanolamine hexadec-9-enoyl <-> H+ + Glycerophosphoethanolamine + hexadecenoate | cytosol | 3.1.1.5 | bin24_SPAdes_re-assembly_contigs.fa_assembly.RAST.CDS.1416 | -
rxn08805_c0: Lysophospholipase L1 (2-acylglycerophosphoethanolamine, n-C14:1) (periplasm) | H2O + 1-Acyl-sn-glycero-3-phosphoethanolamine tetradec-7-enoyl <-> H+ + Glycerophosphoethanolamine + tetradecenoate | cytosol | 3.1.1.5 | bin24_SPAdes_re-assembly_contigs.fa_assembly.RAST.CDS.1416 | -
rxn08084_c0: 1-tetradecanoyl-sn-glycerol 3-phosphate O-acyltransferase (n-C14:0) | H+ + Myristoyl-ACP + 1-tetradecanoyl-sn-glycerol 3-phosphate -> ACP + 1,2-ditetradecanoyl-sn-glycerol 3-phosphate | cytosol | 2.3.1.51 | bin24_SPAdes_re-assembly_contigs.fa_assembly.RAST.CDS.185_mRNA and bin24_SPAdes_re-assembly_contigs.fa_assembly.RAST.CDS.185 | -
rxn08307_c0: CDP-diacylglycerol synthetase (n-C14:0) | CTP + 1,2-ditetradecanoyl-sn-glycerol 3-phosphate -> PPi + H+ + CDP-1,2-ditetradecanoylglycerol | cytosol | 2.7.7.41 | bin24_SPAdes_re-assembly_contigs.fa_assembly.RAST.CDS.433_mRNA and bin24_SPAdes_re-assembly_contigs.fa_assembly.RAST.CDS.433 | -
rxn08296_c0: diacylglycerol kinase (n-C14:1) | ATP + 1,2-Diacyl-sn-glycerol ditetradec-7-enoyl -> ADP + 1,2-ditetradec-7-enoyl-sn-glycerol 3-phosphate | cytosol | 2.7.1.107 | bin24_SPAdes_re-assembly_contigs.fa_assembly.RAST.CDS.1032 and bin24_SPAdes_re-assembly_contigs.fa_assembly.RAST.CDS.1032_mRNA | -
rxn08308_c0: CDP-diacylglycerol synthetase (n-C14:1) | CTP + 1,2-ditetradec-7-enoyl-sn-glycerol 3-phosphate -> PPi + H+ + CDP-1,2-ditetradec-7-enoylglycerol | cytosol | 2.7.7.41 | bin24_SPAdes_re-assembly_contigs.fa_assembly.RAST.CDS.433_mRNA and bin24_SPAdes_re-assembly_contigs.fa_assembly.RAST.CDS.433 | -
rxn00758_c0: sn-Glycero-3-phosphocholine glycerophosphohydrolase | H2O + Glycerophosphocholine -> H+ + Glycerol-3-phosphate + Choline | cytosol | 3.1.4.2, 3.1.4.46 | bin24_SPAdes_re-assembly_contigs.fa_assembly.RAST.CDS.988 and bin24_SPAdes_re-assembly_contigs.fa_assembly.RAST.CDS.988_mRNA | -
rxn08300_c0: diacylglycerol kinase (n-C18:1) | ATP + 1,2-Diacyl-sn-glycerol dioctadec-11-enoyl <-> ADP + 1,2-dioctadec-11-enoyl-sn-glycerol 3-phosphate | cytosol | 2.7.1.107 | bin24_SPAdes_re-assembly_contigs.fa_assembly.RAST.CDS.1032 and bin24_SPAdes_re-assembly_contigs.fa_assembly.RAST.CDS.1032_mRNA | -
rxn08312_c0: CDP-diacylglycerol synthetase (n-C18:1) | CTP + 1,2-dioctadec-11-enoyl-sn-glycerol 3-phosphate -> PPi + H+ + CDP-1,2-dioctadec-11-enoylglycerol | cytosol | 2.7.7.41 | bin24_SPAdes_re-assembly_contigs.fa_assembly.RAST.CDS.433_mRNA and bin24_SPAdes_re-assembly_contigs.fa_assembly.RAST.CDS.433 | -
rxn08297_c0: diacylglycerol kinase (n-C16:0) | ATP + 1,2-Diacyl-sn-glycerol dihexadecanoyl -> ADP + 1,2-dihexadecanoyl-sn-glycerol 3-phosphate | cytosol | 2.7.1.107 | bin24_SPAdes_re-assembly_contigs.fa_assembly.RAST.CDS.1032 and bin24_SPAdes_re-assembly_contigs.fa_assembly.RAST.CDS.1032_mRNA | -
rxn08309_c0: CDP-diacylglycerol synthetase (n-C16:0) | CTP + 1,2-dihexadecanoyl-sn-glycerol 3-phosphate -> PPi + H+ + CDP-1,2-dihexadecanoylglycerol | cytosol | 2.7.7.41 | bin24_SPAdes_re-assembly_contigs.fa_assembly.RAST.CDS.433_mRNA and bin24_SPAdes_re-assembly_contigs.fa_assembly.RAST.CDS.433 | -
rxn08798_c0: Lysophospholipase L1 (2-acylglycerophosphotidate, n-C14:1) (periplasm) | H2O + 1-tetradec-7-enoyl-sn-glycerol 3-phosphate -> 2 H+ + Glycerol-3-phosphate + tetradecenoate | cytosol | 3.1.1.5 | bin24_SPAdes_re-assembly_contigs.fa_assembly.RAST.CDS.1416 | -
rxn08119_c0: apolipoprotein N-acyltransferase (phosphatidylethanolamine, periplasm) | applipoprotein + phosphatidylethanolamine dihexadecanoyl <-> H+ + Lipoprotein + 2-Acyl-sn-glycero-3-phosphoethanolamine (n-C16:0) | cytosol | - | bin24_SPAdes_re-assembly_contigs.fa_assembly.RAST.CDS.1653_mRNA and bin24_SPAdes_re-assembly_contigs.fa_assembly.RAST.CDS.1653 | -
rxn08120_c0: apolipoprotein N-acyltransferase (phosphatidylglycerol, periplasm) | applipoprotein + Phosphatidylglycerol dihexadecanoyl <-> H+ + Lipoprotein + 2-Acyl-sn-glycero-3-phosphoglycerol hexadecanoyl | cytosol | - | bin24_SPAdes_re-assembly_contigs.fa_assembly.RAST.CDS.1653_mRNA and bin24_SPAdes_re-assembly_contigs.fa_assembly.RAST.CDS.1653 | -
rxn08847_c0: Lysophospholipase L2 (2-acylglycerophosphoglycerol, n-C14:1) | H2O + 2-Acyl-sn-glycero-3-phosphoglycerol tetradec-7-enoyl -> H+ + Glycerophosphoglycerol + tetradecenoate | cytosol | 3.1.1.5 | bin24_SPAdes_re-assembly_contigs.fa_assembly.RAST.CDS.1416 | -
rxn08299_c0: diacylglycerol kinase (n-C18:0) | ATP + 1,2-Diacyl-sn-glycerol dioctadecanoyl -> ADP + 1,2-dioctadecanoyl-sn-glycerol 3-phosphate | cytosol | 2.7.1.107 | bin24_SPAdes_re-assembly_contigs.fa_assembly.RAST.CDS.1032 and bin24_SPAdes_re-assembly_contigs.fa_assembly.RAST.CDS.1032_mRNA | -
rxn08089_c0: 1-octadec-7-enoyl-sn-glycerol 3-phosphate O-acyltransferase (n-C18:1) | H+ + Octadecenoyl-ACP + 1-octadec-11-enoyl-sn-glycerol 3-phosphate -> ACP + 1,2-dioctadec-11-enoyl-sn-glycerol 3-phosphate | cytosol | 2.3.1.51 | bin24_SPAdes_re-assembly_contigs.fa_assembly.RAST.CDS.185_mRNA and bin24_SPAdes_re-assembly_contigs.fa_assembly.RAST.CDS.185 | -
rxn08840_c0: Lysophospholipase L2 (2-acylglycerophosphoethanolamine, n-C14:1) | H2O + 2-Acyl-sn-glycero-3-phosphoethanolamine tetradec-7-enoyl -> H+ + Glycerophosphoethanolamine + tetradecenoate | cytosol | 3.1.1.5 | bin24_SPAdes_re-assembly_contigs.fa_assembly.RAST.CDS.1416 | -
rxn08808_c0: Lysophospholipase L1 (2-acylglycerophosphoethanolamine, n-C18:0) (periplasm) | H2O + H+ + L-2-Lysophosphatidylethanolamine -> Glycerophosphoethanolamine + ocdca | cytosol | 3.1.1.5 | bin24_SPAdes_re-assembly_contigs.fa_assembly.RAST.CDS.1416 | -
rxn08819_c0: Lysophospholipase L2 (2-acylglycerophosphotidate, n-C14:1) | H2O + 2-tetradec-7-enoyl-sn-glycerol 3-phosphate -> 2 H+ + Glycerol-3-phosphate + tetradecenoate | cytosol | 3.1.1.5 | bin24_SPAdes_re-assembly_contigs.fa_assembly.RAST.CDS.1416 | -
rxn08294_c0: diacylglycerol kinase (n-C12:0) | ATP + 1,2-Diacyl-sn-glycerol didodecanoyl -> ADP + 1,2-didodecanoyl-sn-glycerol 3-phosphate | cytosol | 2.7.1.107 | bin24_SPAdes_re-assembly_contigs.fa_assembly.RAST.CDS.1032 and bin24_SPAdes_re-assembly_contigs.fa_assembly.RAST.CDS.1032_mRNA | -
rxn08306_c0: CDP-diacylglycerol synthetase (n-C12:0) | CTP + 1,2-didodecanoyl-sn-glycerol 3-phosphate -> PPi + H+ + CDP-1,2-didodecanoylglycerol | cytosol | 2.7.7.41 | bin24_SPAdes_re-assembly_contigs.fa_assembly.RAST.CDS.433_mRNA and bin24_SPAdes_re-assembly_contigs.fa_assembly.RAST.CDS.433 | -
rxn08295_c0: diacylglycerol kinase (n-C14:0) | ATP + 1,2-Diacyl-sn-glycerol ditetradecanoyl -> ADP + 1,2-ditetradecanoyl-sn-glycerol 3-phosphate | cytosol | 2.7.1.107 | bin24_SPAdes_re-assembly_contigs.fa_assembly.RAST.CDS.1032 and bin24_SPAdes_re-assembly_contigs.fa_assembly.RAST.CDS.1032_mRNA | -
rxn08298_c0: diacylglycerol kinase (n-C16:1) | ATP + 1,2-Diacyl-sn-glycerol dihexadec-9-enoyl -> ADP + 1,2-dihexadec-9-enoyl-sn-glycerol 3-phosphate | cytosol | 2.7.1.107 | bin24_SPAdes_re-assembly_contigs.fa_assembly.RAST.CDS.1032 and bin24_SPAdes_re-assembly_contigs.fa_assembly.RAST.CDS.1032_mRNA | -
rxn08310_c0: CDP-diacylglycerol synthetase (n-C16:1) | CTP + 1,2-dihexadec-9-enoyl-sn-glycerol 3-phosphate -> PPi + H+ + CDP-1,2-dihexadec-9-enoylglycerol | cytosol | 2.7.7.41 | bin24_SPAdes_re-assembly_contigs.fa_assembly.RAST.CDS.433_mRNA and bin24_SPAdes_re-assembly_contigs.fa_assembly.RAST.CDS.433 | -
rxn00611_c0: sn-Glycerol-3-phosphate:NAD+ 2-oxidoreductase | NADH + H+ + Glycerone-phosphate -> NAD + Glycerol-3-phosphate | cytosol | 1.1.1.94, 1.1.1.8 | - | -